NT5002 (franciscozorrilla/melanie_screen_GEMs): genome-scale metabolic model of an organism or community that the file does not name
File NT5002.xml in the GitHub repository franciscozorrilla/melanie_screen_GEMs.
Description: This model was built with CarveMe version 1.4.1

The model has 1751 reactions, 1213 metabolites and 743 genes. Metabolites by compartment: cytosol 815, periplasm 213, extracellular space 185.
The model file names no subsystems; reactions are grouped by the subsystem or pathway that their identifiers have in BiGG, VMH, KEGG or MetaCyc, so a group may be only a fragment of its pathway.

Subsystems (reactions, genes):
- Exchange and demand reactions: 180, 0
- Transport, Inner Membrane: 145, 51
- Glycerophospholipid metabolism: 130, 12
- Cell Envelope Biosynthesis: 121, 38
- Cofactor and Prosthetic Group Biosynthesis: 101, 91
- Nucleotide Salvage Pathway: 96, 46
- Alternate Carbon Metabolism: 87, 86
- Transport: 80, 74
- Transport, Outer Membrane Porin: 78, 5
- Lipopolysaccharide Biosynthesis / Recycling: 72, 34
- Transport, extracellular: 40, 22
- Membrane Lipid Metabolism: 39, 15
- Murein Recycling: 29, 18
- Inorganic Ion Transport and Metabolism: 25, 24
- Tyrosine, Tryptophan, and Phenylalanine Metabolism: 24, 28
- Purine and Pyrimidine Biosynthesis: 23, 25
- Transport, Outer Membrane: 22, 15
- Glycolysis / Gluconeogenesis: 19, 28
- Arginine and proline metabolism: 18, 15
- Methionine Metabolism: 17, 13
- Oxidative Phosphorylation: 17, 22
- Valine, leucine, and isoleucine metabolism: 15, 11
- Histidine metabolism: 15, 14
- Folate Metabolism: 14, 14
- Fatty acid synthesis: 14, 7
- Pentose phosphate pathway: 13, 17
- Fatty Acid Metabolism: 13, 1
- Murein Biosynthesis: 12, 6
- Nitrogen metabolism: 12, 10
- Threonine and Lysine Metabolism: 12, 12
- Reactions with no subsystem: 12, 11
- Glycine and Serine Metabolism: 11, 12
- Pyruvate metabolism: 10, 14
- Cysteine Metabolism: 10, 16
- Citric Acid Cycle: 9, 8
- Alanine and Aspartate Metabolism: 9, 12
- Mannan Metabolism: 9, 3
- Amino Acid Metabolism: 8, 5
- Energy Metabolism: 8, 8
- Glutamate metabolism: 7, 10
- 4 hydroxyphenylacetate catabolism: 6, 3
- Xylan Metabolism: 6, 4
- NAD Metabolism: 6, 6
- Methylglyoxal Metabolism: 5, 8
- Glucan Metabolism: 5, 4
- Nucleotides and nucleic acids: 4, 1
- Nucleotide Metabolism: 4, 4
- Aromatic Compound degradation: 4, 0
- Galactose metabolism: 4, 2
- Vitamins and Cofactor Biosynthesis: 4, 2
- Anaplerotic Reactions: 4, 4
- Aromatic Acid Breakdown: 3, 2
- Tyrosine metabolism: 3, 1
- Pentose and glucuronate interconversions: 3, 2
- Lipids: 3, 6
- Fatty Acid Degradation: 3, 3
- Starch metabolism: 3, 2
- ATP-driven transport: 3, 3
- Starch and sucrose metabolism: 3, 6
- Butanoate metabolism: 3, 3
- Pyrimidine metabolism: 3, 3
- Fatty acid activation: 3, 3
- Membrane bioenergetics: 3, 2
- Central Metabolism: 3, 6
- Putative Transporters: 3, 2
- Glycine, serine, alanine, and threonine metabolism: 3, 3
- Amino acids and related molecules: 3, 3
- Carbohydrates and related molecules: 3, 2
- Fructose and mannose metabolism: 3, 2
- Valine, leucine and isoleucine degradation: 3, 3
- TCA cycle: 3, 6
- PHAs Metabolism: 2, 0
- Propanoate metabolism: 2, 3
- Nucleotides: 2, 3
- Alanine, aspartate and glutamate metabolism: 2, 2
- Cellulose Metabolism: 2, 2
- Riboflavin metabolism: 2, 4
- Respiratory chain: 2, 4
- Glycine, serine and threonine metabolism: 2, 2
- Laminarine Metabolism: 2, 3
- Oxidoreduction of electron transfer metabolites: 2, 2
- Biomass and maintenance functions: 2, 3
- Gluconeogenesis: 2, 1
- Respiration: 2, 1
- Glycogen and sucrose metabolism: 2, 2
- Aminosugars metabolism: 1, 0
- Alternate Carbon, Butanediol Metabolism: 1, 1
- Coenzymes and prosthetic groups: 1, 1
- Purine metabolism (De novo): 1, 1
- IMP Biosynthesis: 1, 1
- Tryptophan metabolism: 1, 0
- Purine metabolism: 1, 0
- Phenylalanine, tyrosine and tryptophan biosynthesis: 1, 2
- Lysine biosynthesis: 1, 1
- UTP/CTP de novo Synthesis: 1, 0
- Pyrimidine catabolism: 1, 1
- Phosphate and sulfur: 1, 0
- Iron uptake and metabolism: 1, 1
- One carbon pool by folate: 1, 2
- Glyoxylate Metabolism: 1, 1
- Glycogen Metabolism: 1, 1
- Calvin cycle/Pentose phosphate pathway: 1, 1
- Nitrite metabolism: 1, 1
- Fatty acid elongation: 1, 4
- Inositol phosphate metabolism: 1, 1
- Nicotinate and nicotinamide metabolism: 1, 1
- Nitrate Reduction Pathway: 1, 0
- Arabinogalactan biosynthesis: 1, 1
- ORN transport: 1, 3
- Folate biosynthesis: 1, 1
- Vitamin B6 metabolism: 1, 2
- Pyridoxine Metabolism: 1, 1
- Raffinose Metabolism: 1, 1
- Alternate Carbon source: 1, 1
- Secondary transporters: 1, 1
- Glyoxylate and dicarboxylate metabolism: 1, 1
- FUM transport: 1, 1
- Sulfur metabolism: 1, 1
- Lipopolysaccharide biosynthesis: 1, 1
- Cofactor and Prosthetic Group Metabolism: 1, 4

Biomass reaction Biomass reaction: 0.000215957 10-Formyltetrahydrofolate + 0.497466 L-Alanine + 0.000215957 S-Adenosyl-L-methionine + 0.286451 L-Arginine + 0.233442 L-Asparagine + 0.233442 L-Aspartate + 52.4155 ATP + 0.00504062 Calcium + 0.00504062 Chloride + 0.000557809 Coenzyme A + 9.68419e-05 Co2+ + 0.129292 CTP + 0.000686609 Cu2+ + 0.0886878 L-Cysteine + 0.0253397 DATP + 0.0261638 DCTP + 0.0261638 DGTP + 0.0253397 DTTP + 0.000215957 Flavin adenine dinucleotide oxidized + 0.00650293 Fe2+ + 0.00756142 Fe3+ + 0.254849 L-Glutamine + 0.254849 L-Glutamate + 0.59329 Glycine + 0.208303 GTP + 47.0666 H2O + 0.0917461 L-Histidine + 0.281354 L-Isoleucine + 0.189029 Potassium + 0.436303 L-Leucine + 0.332324 L-Lysine + 0.148832 L-Methionine + 0.00840103 Magnesium + 0.000215957 5,10-Methylenetetrahydrofolate + 0.000669178 Mn2+ + 9.68419e-05 Menaquinol 8 + 0.00177318 Nicotinamide adenine dinucleotide + 0.000432883 Nicotinamide adenine dinucleotide phosphate + 0.179414 L-Phenylalanine + 0.214074 L-Proline + 0.000215957 Pyridoxal 5'-phosphate + 0.000215957 Riboflavin + 0.208977 L-Serine + 0.004201 Sulfate + 0.000215957 5,6,7,8-Tetrahydrofolate + 0.000215957 Thiamine diphosphate + 0.245675 L-Threonine + 0.0550478 L-Tryptophan + 0.133541 L-Tyrosine + 0.0968419 Undecaprenyl-diphospho-N-acetylmuramoyl-(N-acetylglucosamine)-L-ala-D-glu-meso-2,6-diaminopimeloyl-D-ala-D-ala + 0.139553 UTP + 0.409798 L-Valine + 0.000330231 Zinc => 52.2462 ADP + 52.2462 H+ + 52.242 Phosphate + 0.749462 Diphosphate